One subsystem of SRR9275310.asm1 (Gibbons-Lab/2021_microbiome_course_data), a genome-scale metabolic model of an organism or community that the file does not name: 3 reactions and 5 genes.
The model file names no subsystems; reactions are grouped by the subsystem or pathway that their identifiers have in BiGG, VMH, KEGG or MetaCyc, so a group may be only a fragment of its pathway.

1. 2-dehydro-3-deoxy-phosphogluconate aldolase, EC 4.1.3.16, 4.1.3.42
   4 Hydroxy 2 oxoglutarate <-> Glyoxylate + Pyruvate  (cytosol)
   Genes: k141_1131_24
   Rhea 18169, 18170; KEGG R00470; MetaNetX MNXR97219

2. Glyoxylate oxidase
   Glyoxylate + H2O + NAD+ -> 2 H+ + NADH + Oxalate  (cytosol)
   Genes: k141_350_50
   MetaNetX MNXR100304

3. (3R)-3-Hydroxybutanoyl-CoA hydro-lyase, EC 4.2.1.55
   (R)-3-Hydroxybutyryl-CoA <-> Crotonoyl-CoA + H2O  (cytosol)
   Genes: k141_264_39 or k141_373_38 or k141_610_50
   MetaNetX MNXR94890

Genes: k141_1131_24, k141_350_50, k141_264_39, k141_373_38, k141_610_50

Subsystem: Glyoxylate and dicarboxylate metabolism